Diaphorobacter-nitroreducens (paromita98/RECONSTRUCTION-OF-GENOME-SCALE-METABOLIC-MODEL): L-arginine biosynthesis II (acetyl cycle)
Organism: Diaphorobacter nitroreducens
10 reactions and 9 genes.

- H2O + 2 ATP + L-Glutamine + H2CO3 → Phosphate + 2 H+ + 2 ADP + L-Glutamate + Carbamoylphosphate in the cytosol. hydrogen-carbonate:L-glutamine amido-ligase (ADP-forming, carbamate-phosphorylating) (EC 6.3.5.5, 2.7.2.9), encoded by NZ_CP016278_1_1485480_1482259 and NZ_CP016278_1_1487065_1485935.
- L-Glutamate + Acetyl-CoA → H+ + CoA + N-Acetyl-L-glutamate in the cytosol. Acetyl-CoA:L-glutamate N-acetyltransferase (EC 2.3.1.1), encoded by NZ_CP016278_1_1410153_1411472 or NZ_CP016278_1_2383506_2382280.
- ATP + N-Acetyl-L-glutamate ⇌ ADP + n-acetylglutamyl-phosphate in the cytosol. ATP:N-acetyl-L-glutamate 5-phosphotransferase (EC 2.7.2.8), encoded by NZ_CP016278_1_2643474_2642593.
- Phosphate + NADP + 2-Acetamido-5-oxopentanoate ⇌ H+ + NADPH + n-acetylglutamyl-phosphate in the cytosol. N-acetyl-L-glutamate-5-semialdehyde:NADP+ 5-oxidoreductase (phosphrylating) (EC 1.2.1.38), encoded by NZ_CP016278_1_3365761_3364838.
- L-Glutamate + N-Acetylornithine → N-Acetyl-L-glutamate + Ornithine in the cytosol. N2-Acetyl-L-ornithine:L-glutamate N-acetyltransferase (EC 2.3.1.35), encoded by NZ_CP016278_1_2383506_2382280.
- Carbamoylphosphate + Ornithine → Phosphate + H+ + Citrulline in the cytosol. Carbamoyl-phosphate:L-ornithine carbamoyltransferase (EC 2.1.3.3), no gene assigned.
- ATP + Citrulline + L-Aspartate → PPi + 2 H+ + AMP + L-Argininosuccinate in the cytosol. L-Citrulline:L-aspartate ligase (AMP-forming) (EC 6.3.4.5), encoded by NZ_CP016278_1_555618_554350.
- L-Argininosuccinate ⇌ Fumarate + L-Arginine in the cytosol. 2-(Nomega-L-arginino)succinate arginine-lyase (fumarate-forming) (EC 4.3.2.1), encoded by NZ_CP016278_1_90498_91916.
- 2-Oxoglutarate + N-Acetylornithine ⇌ L-Glutamate + 2-Acetamido-5-oxopentanoate in the cytosol. N2-Acetyl-L-ornithine:2-oxoglutarate aminotransferase (EC 2.6.1.11, 2.6.1.69), encoded by NZ_CP016278_1_959957_961117.
- NH3 + 2 ATP + H2CO3 → Phosphate + 2 H+ + 2 ADP + Carbamoylphosphate in the cytosol. rxn07456 (EC 6.3.5.5, 2.7.2.9), encoded by NZ_CP016278_1_1485480_1482259 and NZ_CP016278_1_1487065_1485935.

Genes: NZ_CP016278_1_1410153_1411472, NZ_CP016278_1_2383506_2382280, NZ_CP016278_1_1485480_1482259, NZ_CP016278_1_1487065_1485935, NZ_CP016278_1_90498_91916, NZ_CP016278_1_555618_554350, NZ_CP016278_1_959957_961117, NZ_CP016278_1_2643474_2642593, NZ_CP016278_1_3365761_3364838